A KEGG organism pathway
Organism: Nodularia spumigena (Prokaryotes > Bacteria > Cyanobacteriota > Nodularia) (part 2 of 2)
Derived from the reference map by orthology, which does not show that the pathway is active here.

Further reactions:
(S)-Malate <=> Oxaloacetate. (S)-Malate + NAD+ <=> Oxaloacetate + NADH + H+ (R00342, EC 1.1.1.37). Catalysed by malate dehydrogenase: mdh_2 (BMF81_01925).
Chorismate <=> Anthranilate. Chorismate + Ammonia <=> Anthranilate + Pyruvate + H2O (R00985, EC 4.1.3.27). Catalysed by anthranilate synthase component II: trpG (BMF81_02767).
Chorismate <=> Anthranilate. Chorismate + L-Glutamine <=> Anthranilate + Pyruvate + L-Glutamate (R00986, EC 4.1.3.27). Catalysed by anthranilate synthase component II: trpG.
N-(5-Phospho-D-ribosyl)anthranilate <=> 1-(2-Carboxyphenylamino)-1-deoxy-D-ribulose 5-phosphate (R03509, EC 5.3.1.24). Catalysed by phosphoribosylanthranilate isomerase: trpF (BMF81_00458).
1-(2-Carboxyphenylamino)-1-deoxy-D-ribulose 5-phosphate <=> Indoleglycerol phosphate. 1-(2-Carboxyphenylamino)-1-deoxy-D-ribulose 5-phosphate <=> Indoleglycerol phosphate + CO2 + H2O (R03508, EC 4.1.1.48). Catalysed by indole-3-glycerol phosphate synthase: trpC (BMF81_03714), trpC_2 (BMF81_03941).
3-Methyl-2-oxobutanoic acid <=> 2-Dehydropantoate. 5,10-Methylenetetrahydrofolate + 3-Methyl-2-oxobutanoic acid + H2O <=> Tetrahydrofolate + 2-Dehydropantoate (R01226, EC 2.1.2.11). Catalysed by 3-methyl-2-oxobutanoate hydroxymethyltransferase: panB (BMF81_00563).
2-Dehydropantoate <=> (R)-Pantoate. (R)-Pantoate + NADP+ <=> 2-Dehydropantoate + NADPH + H+ (R02472, EC 1.1.1.169). Catalysed by 2-dehydropantoate 2-reductase: panE (BMF81_00560).
dTDP-4-oxo-6-deoxy-D-glucose <=> dTDP-4-dehydro-beta-L-rhamnose (R06514, EC 5.1.3.13). Catalysed by dTDP-4-dehydrorhamnose 3,5-epimerase: rfbC (BMF81_02394).
beta-Carotene <=> Echinenone. beta-Carotene + 2 Reduced acceptor + 2 Oxygen <=> Echinenone + 2 Acceptor + 3 H2O (R05345, EC 1.14.99.63). Catalysed by beta-carotene/zeaxanthin 4-ketolase: crtW (BMF81_04508).
Echinenone <=> Canthaxanthin. Echinenone + 2 Reduced acceptor + 2 Oxygen <=> Canthaxanthin + 2 Acceptor + 3 H2O (R07563, EC 1.14.99.63). Catalysed by beta-carotene/zeaxanthin 4-ketolase: crtW.
Chorismate <=> Prephenate (R01715, EC 5.4.99.5). Catalysed by chorismate mutase: aroH (BMF81_03193).
L-Arogenate <=> L-Tyrosine. L-Arogenate + NADP+ <=> L-Tyrosine + CO2 + NADPH + H+ (R00733, EC 1.3.1.78). Catalysed by arogenate dehydrogenase (NADP+): BMF81_02506.
3-Methyl-2-oxobutanoic acid + Acetyl-CoA <=> alpha-Isopropylmalate. alpha-Isopropylmalate + CoA <=> Acetyl-CoA + 3-Methyl-2-oxobutanoic acid + H2O (R01213, EC 2.3.3.13). Catalysed by 2-isopropylmalate synthase: leuA (BMF81_02825), leuA_2 (BMF81_04581).
2-Methyl-6-solanyl-1,4-benzoquinol <=> Plastoquinol-9. S-Adenosyl-L-methionine + 2-Methyl-6-solanyl-1,4-benzoquinol <=> S-Adenosyl-L-homocysteine + Plastoquinol-9 (R10709, EC 2.1.1.295). Catalysed by MPBQ/MSBQ methyltransferase: BMF81_01182.
Acetyl-CoA <=> Malonyl-CoA. ATP + Acetyl-CoA + HCO3- <=> ADP + Orthophosphate + Malonyl-CoA (R00742, EC 6.4.1.2). Catalysed by acetyl-CoA carboxylase, biotin carboxylase subunit: accC (BMF81_00160).
Malonyl-CoA <=> Dodecanoyl-[acyl-carrier protein]. Malonyl-CoA + Acetyl-CoA <=> Dodecanoyl-[acyl-carrier protein] (R11671). Catalysed by enoyl-[acyl-carrier protein] reductase I: fabI (BMF81_03105).
Pyruvate <=> Phosphoenolpyruvate. ATP + Pyruvate + H2O <=> AMP + Phosphoenolpyruvate + Orthophosphate (R00199, EC 2.7.9.2). Catalysed by pyruvate, water dikinase: ppsA (BMF81_01219), ppsA_3 (BMF81_03285), ppsA_4 (BMF81_03666).
Pyruvate <=> Phosphoenolpyruvate. ATP + Pyruvate <=> ADP + Phosphoenolpyruvate (R00200, EC 2.7.1.40). Catalysed by pyruvate kinase: pyk (BMF81_03187).
Pyruvate <=> Acetyl-CoA. Pyruvate + CoA + NAD+ <=> Acetyl-CoA + CO2 + NADH + H+ (R00209, EC 1.2.1.104). Catalysed by dihydrolipoyl dehydrogenase: pdhD.
Pyruvate <=> Acetyl-CoA. 2 Reduced ferredoxin + Acetyl-CoA + CO2 + 2 H+ <=> 2 Oxidized ferredoxin + Pyruvate + CoA (R01196, EC 1.2.7.1). Catalysed by pyruvate-ferredoxin/flavodoxin oxidoreductase: nifJ (BMF81_04210).
Geranylgeranyl diphosphate <=> all-trans-Nonaprenyl diphosphate. Geranylgeranyl diphosphate + 5 Isopentenyl diphosphate <=> all-trans-Nonaprenyl diphosphate + 5 Diphosphate (R09251, EC 2.5.1.85). Catalysed by all-trans-nonaprenyl-diphosphate synthase: hepT (BMF81_03890).
Dimethylallyl diphosphate <=> 1-Hydroxy-2-methyl-2-butenyl 4-diphosphate. Dimethylallyl diphosphate + 2 Oxidized ferredoxin + H2O <=> 1-Hydroxy-2-methyl-2-butenyl 4-diphosphate + 2 Reduced ferredoxin + 2 H+ (R08210, EC 1.17.7.4). Catalysed by 4-hydroxy-3-methylbut-2-en-1-yl diphosphate reductase: ispH.
L-Valine <=> 3-Methyl-2-oxobutanoic acid. L-Valine + Pyruvate <=> 3-Methyl-2-oxobutanoic acid + L-Alanine (R01215, EC 2.6.1.66). Catalysed by valine--pyruvate aminotransferase: avtA (BMF81_01261).
2-Oxoglutarate <=> Succinyl-CoA. 2-Oxoglutarate + CoA + NAD+ <=> Succinyl-CoA + CO2 + NADH + H+ (R08549, EC 1.2.1.105). Catalysed by dihydrolipoyl dehydrogenase: pdhD.
L-Glutamate <=> L-Glutamyl 5-phosphate. ATP + L-Glutamate <=> ADP + L-Glutamyl 5-phosphate (R00239, EC 2.7.2.11). Catalysed by glutamate 5-kinase: proB (BMF81_04542).
N-Acetyl-L-glutamate <=> N-Acetyl-L-glutamate 5-phosphate. ATP + N-Acetyl-L-glutamate <=> ADP + N-Acetyl-L-glutamate 5-phosphate (R02649, EC 2.7.2.8). Catalysed by acetylglutamate kinase: argB (BMF81_03115).
Protoporphyrin <=> Magnesium protoporphyrin. ATP + Protoporphyrin + Magnesium cation + H2O <=> ADP + Orthophosphate + Magnesium protoporphyrin + 2 H+ (R03877, EC 6.6.1.1). Catalysed by magnesium chelatase subunit H: chlH (BMF81_00090); magnesium chelatase subunit D: chlD (BMF81_02773); magnesium chelatase subunit I: bchI (BMF81_00756).
Magnesium protoporphyrin monomethyl ester <=> 13(1)-Hydroxy-magnesium-protoporphyrin IX 13-monomethyl ester. Magnesium protoporphyrin monomethyl ester + NADPH + H+ + Oxygen <=> 13(1)-Hydroxy-magnesium-protoporphyrin IX 13-monomethyl ester + NADP+ + H2O (R06265, EC 1.14.13.81). Catalysed by magnesium-protoporphyrin IX monomethyl ester (oxidative) cyclase: acsF (BMF81_00211), acsF_2 (BMF81_04265).
13(1)-Hydroxy-magnesium-protoporphyrin IX 13-monomethyl ester <=> 13(1)-Oxo-magnesium-protoporphyrin IX 13-monomethyl ester. 13(1)-Hydroxy-magnesium-protoporphyrin IX 13-monomethyl ester + NADPH + H+ + Oxygen <=> 13(1)-Oxo-magnesium-protoporphyrin IX 13-monomethyl ester + NADP+ + 2 H2O (R06266, EC 1.14.13.81). Catalysed by magnesium-protoporphyrin IX monomethyl ester (oxidative) cyclase: acsF, acsF_2.
13(1)-Oxo-magnesium-protoporphyrin IX 13-monomethyl ester <=> Divinylprotochlorophyllide. 13(1)-Oxo-magnesium-protoporphyrin IX 13-monomethyl ester + NADPH + H+ + Oxygen <=> Divinylprotochlorophyllide + NADP+ + 2 H2O (R06267, EC 1.14.13.81). Catalysed by magnesium-protoporphyrin IX monomethyl ester (oxidative) cyclase: acsF, acsF_2.
Heme <=> Biliverdin. Heme + 6 Reduced ferredoxin + 3 Oxygen + 6 H+ <=> Biliverdin + Fe2+ + CO + 6 Oxidized ferredoxin + 3 H2O (R11579, EC 1.14.15.20). Catalysed by heme oxygenase (biliverdin-producing, ferredoxin): hmuO (BMF81_01826).
3-Phospho-D-glycerate <=> 3-Phosphonooxypyruvate. 3-Phospho-D-glycerate + NAD+ <=> 3-Phosphonooxypyruvate + NADH + H+ (R01513, EC 1.1.1.95). Catalysed by D-3-phosphoglycerate dehydrogenase / 2-oxoglutarate reductase: serA (BMF81_00559).
L-Serine <=> Pyruvate. L-Serine <=> Pyruvate + Ammonia (R00220, EC 4.3.1.19). Catalysed by threonine dehydratase: ilvA (BMF81_00553).
L-Homocysteine <=> L-Methionine. 5-Methyltetrahydrofolate + L-Homocysteine <=> Tetrahydrofolate + L-Methionine (R00946, EC 2.1.1.13). Catalysed by 5-methyltetrahydrofolate--homocysteine methyltransferase: metH (BMF81_01123).
2-Phospho-D-glycerate <=> Phosphoenolpyruvate. 2-Phospho-D-glycerate <=> Phosphoenolpyruvate + H2O (R00658, EC 4.2.1.11). Catalysed by enolase 1/2/3: eno (BMF81_01042).
2-Phospho-D-glycerate <=> 3-Phospho-D-glycerate (R01518, EC 5.4.2.12). Catalysed by 2,3-bisphosphoglycerate-independent phosphoglycerate mutase: gpmI (BMF81_01535).
Ammonia <=> L-Glutamine. L-Glutamine + H2O <=> L-Glutamate + Ammonia (R00256, EC 3.5.1.2, 6.3.5.5). Catalysed by glutaminase: glsA (BMF81_01453); carbamoyl-phosphate synthase large subunit: carB; phosphoribosylformylglycinamidine synthase subunit PurQ / glutaminase: purL (BMF81_01623).
L-Proline <=> (S)-1-Pyrroline-5-carboxylate. L-Proline + NAD+ <=> (S)-1-Pyrroline-5-carboxylate + NADH + H+ (R01248, EC 1.5.1.2). Catalysed by pyrroline-5-carboxylate reductase: proC (BMF81_00927), proC_2 (BMF81_03514).
L-Proline <=> (S)-1-Pyrroline-5-carboxylate. L-Proline + NADP+ <=> (S)-1-Pyrroline-5-carboxylate + NADPH + H+ (R01251, EC 1.5.1.2). Catalysed by pyrroline-5-carboxylate reductase: proC, proC_2.
L-Proline <=> (S)-1-Pyrroline-5-carboxylate. L-Proline + Quinone <=> (S)-1-Pyrroline-5-carboxylate + Hydroquinone (R01253, EC 1.5.5.2). Catalysed by RHH-type transcriptional regulator, proline utilization regulon repressor / proline dehydrogenase / delta 1-pyrroline-5-carboxylate dehydrogenase: rocA1 (BMF81_02842).
Links Triacylglycerol and 1,2-Diacyl-sn-glycerol. Triacylglycerol + H2O <=> 1,2-Diacyl-sn-glycerol + Fatty acid (R02250, EC 3.1.1.3). Catalysed by triacylglycerol lipase: estB (BMF81_02173).
Phosphatidate <=> CDP-diacylglycerol. CTP + Phosphatidate <=> Diphosphate + CDP-diacylglycerol (R01799, EC 2.7.7.41). Catalysed by phosphatidate cytidylyltransferase: cdsA (BMF81_02098).
1,2-Diacyl-sn-glycerol <=> Phosphatidate. ATP + 1,2-Diacyl-sn-glycerol <=> ADP + Phosphatidate (R02240, EC 2.7.1.107). Catalysed by diacylglycerol kinase (ATP): dgkA (BMF81_02768).
Links Triacylglycerol and 1,2-Diacyl-sn-glycerol. Triacylglycerol + CoA <=> 1,2-Diacyl-sn-glycerol + Acyl-CoA (R02251, EC 2.3.1.20). Catalysed by diacylglycerol/phytol O-acyltransferase: BMF81_01961.
Links 1,2-Diacyl-sn-glycerol and Sulfoquinovosyldiacylglycerol. UDP-6-sulfoquinovose + 1,2-Diacyl-sn-glycerol <=> Sulfoquinovosyldiacylglycerol + UDP (R06867). Catalysed by sulfoquinovosyltransferase: mgtA_2 (BMF81_01594).
L-Glutamate 5-semialdehyde <=> L-Glutamyl 5-phosphate. L-Glutamate 5-semialdehyde + Orthophosphate + NADP+ <=> L-Glutamyl 5-phosphate + NADPH + H+ (R03313, EC 1.2.1.41). Catalysed by glutamate-5-semialdehyde dehydrogenase: proA (BMF81_01659), proA_2 (BMF81_04524).
L-Ornithine <=> L-Proline. L-Ornithine <=> L-Proline + Ammonia (R00671, EC 4.3.1.12). Catalysed by arginine dihydrolase / ornithine cyclodeaminase: BMF81_01957.
sn-Glycerol 3-phosphate <=> Glycerone phosphate. sn-Glycerol 3-phosphate + NAD+ <=> Glycerone phosphate + NADH + H+ (R00842, EC 1.1.1.94). Catalysed by glycerol-3-phosphate dehydrogenase (NAD(P)+): gpsA (BMF81_04430).
sn-Glycerol 3-phosphate <=> Glycerone phosphate. sn-Glycerol 3-phosphate + NADP+ <=> Glycerone phosphate + NADPH + H+ (R00844, EC 1.1.1.94). Catalysed by glycerol-3-phosphate dehydrogenase (NAD(P)+): gpsA.
D-Ribulose 5-phosphate <=> D-Xylulose 5-phosphate (R01529, EC 5.1.3.1). Catalysed by ribulose-phosphate 3-epimerase: rpe (BMF81_00121).
2-Polyprenyl-6-methoxyphenol <=> 2-Polyprenyl-6-methoxy-1,4-benzoquinone. 2-Polyprenyl-6-methoxyphenol + Oxygen <=> 2-Polyprenyl-6-methoxy-1,4-benzoquinone + H2O (R08773, EC 1.14.13.-). Catalysed by 2-octaprenyl-6-methoxyphenol hydroxylase: ubiH.
D-Glyceraldehyde 3-phosphate + D-Fructose 6-phosphate <=> D-Erythrose 4-phosphate + D-Xylulose 5-phosphate. D-Fructose 6-phosphate + D-Glyceraldehyde 3-phosphate <=> D-Erythrose 4-phosphate + D-Xylulose 5-phosphate (R01067, EC 2.2.1.1). Catalysed by transketolase: tktA (BMF81_04146).
D-Glyceraldehyde 3-phosphate + Sedoheptulose 7-phosphate <=> D-Xylulose 5-phosphate + D-Ribose 5-phosphate. Sedoheptulose 7-phosphate + D-Glyceraldehyde 3-phosphate <=> D-Ribose 5-phosphate + D-Xylulose 5-phosphate (R01641, EC 2.2.1.1). Catalysed by transketolase: tktA.
D-Ribose 5-phosphate <=> 5-Phospho-alpha-D-ribose 1-diphosphate. ATP + D-Ribose 5-phosphate <=> AMP + 5-Phospho-alpha-D-ribose 1-diphosphate (R01049, EC 2.7.6.1). Catalysed by ribose-phosphate pyrophosphokinase: prsA_3 (BMF81_04497).
2-Oxoadipate <=> Glutaryl-CoA. 2-Oxoadipate + CoA + NAD+ <=> Glutaryl-CoA + CO2 + NADH + H+ (R01933, EC 1.2.1.-). Catalysed by dihydrolipoyl dehydrogenase: pdhD.
L-Arginine <=> Agmatine. L-Arginine <=> Agmatine + CO2 (R00566, EC 4.1.1.19). Catalysed by arginine decarboxylase: speA_2 (BMF81_03123).
Agmatine <=> Putrescine. Agmatine + H2O <=> Putrescine + Urea (R01157, EC 3.5.3.11). Catalysed by agmatinase: speB (BMF81_00962).
Isocitrate <=> Oxalosuccinate. Isocitrate + NADP+ <=> Oxalosuccinate + NADPH + H+ (R01899, EC 1.1.1.42). Catalysed by isocitrate dehydrogenase: icd (BMF81_02215).
Oxalosuccinate <=> 2-Oxoglutarate. Oxalosuccinate <=> 2-Oxoglutarate + CO2 (R00268, EC 1.1.1.42). Catalysed by isocitrate dehydrogenase: icd.
D-Glucono-1,5-lactone 6-phosphate <=> 6-Phospho-D-gluconate. D-Glucono-1,5-lactone 6-phosphate + H2O <=> 6-Phospho-D-gluconate (R02035, EC 3.1.1.31). Catalysed by 6-phosphogluconolactonase: pgl (BMF81_04155).
Starch <=> D-Glucose 1-phosphate. Starch + Orthophosphate <=> Amylose + D-Glucose 1-phosphate (R02111, EC 2.4.1.1). Catalysed by glycogen phosphorylase: glgP (BMF81_03775).
Starch <=> Maltose + Dextrin. Starch <=> Dextrin + Maltose (R02112, EC 3.2.1.1). Catalysed by alpha-amylase: amyA (BMF81_03657).
Maltodextrin <=> Maltose. Maltodextrin + H2O <=> Maltose (R11262, EC 3.2.1.1). Catalysed by alpha-amylase: amyA.
Succinate <=> Fumarate. Quinone + Succinate <=> Hydroquinone + Fumarate (R02164, EC 1.3.5.1). Catalysed by succinate dehydrogenase flavoprotein subunit: frdA (BMF81_01858).
L-Threonine <=> 2-Oxobutanoate. L-Threonine <=> 2-Oxobutanoate + Ammonia (R00996, EC 4.3.1.19). Catalysed by threonine dehydratase: ilvA.
(3R,2'S)-Myxol 2'-alpha-L-fucoside <=> (3S,2'S)-4-Ketomyxol 2'-alpha-L-fucoside. (3R,2'S)-Myxol 2'-alpha-L-fucoside + 2 Reduced acceptor + 2 Oxygen <=> (3S,2'S)-4-Ketomyxol 2'-alpha-L-fucoside + 2 Acceptor + 3 H2O (R07557, EC 1.14.99.64). Catalysed by beta-carotene/zeaxanthin 4-ketolase: crtW.
Geranyl diphosphate <=> all-trans-Nonaprenyl diphosphate. Geranyl diphosphate + 7 Isopentenyl diphosphate <=> all-trans-Nonaprenyl diphosphate + 7 Diphosphate (R09250, EC 2.5.1.84). Catalysed by all-trans-nonaprenyl-diphosphate synthase: hepT.
Links 3'-Hydroxyechinenone and Phoenicoxanthin. 3'-Hydroxyechinenone + 2 Reduced acceptor + 2 Oxygen <=> Phoenicoxanthin + 2 Acceptor + 3 H2O (R07566, EC 1.14.99.64). Catalysed by beta-carotene/zeaxanthin 4-ketolase: crtW.
Adonixanthin <=> Astaxanthin. Adonixanthin + 2 Reduced acceptor + 2 Oxygen <=> Astaxanthin + 2 Acceptor + 3 H2O (R07573, EC 1.14.99.64). Catalysed by beta-carotene/zeaxanthin 4-ketolase: crtW.
3-Hydroxyechinenone <=> Phoenicoxanthin. 3-Hydroxyechinenone + 2 Reduced acceptor + 2 Oxygen <=> Phoenicoxanthin + 2 Acceptor + 3 H2O (R07567, EC 1.14.99.63). Catalysed by beta-carotene/zeaxanthin 4-ketolase: crtW.
Zeaxanthin <=> Adonixanthin. Zeaxanthin + 2 Reduced acceptor + 2 Oxygen <=> Adonixanthin + 2 Acceptor + 3 H2O (R07571, EC 1.14.99.64). Catalysed by beta-carotene/zeaxanthin 4-ketolase: crtW.
Links beta-Cryptoxanthin and 3'-Hydroxyechinenone. beta-Cryptoxanthin + 2 Reduced acceptor + 2 Oxygen <=> 3'-Hydroxyechinenone + 2 Acceptor + 3 H2O (R07564, EC 1.14.99.63). Catalysed by beta-carotene/zeaxanthin 4-ketolase: crtW.
beta-Cryptoxanthin <=> 3-Hydroxyechinenone. beta-Cryptoxanthin + 2 Reduced acceptor + 2 Oxygen <=> 3-Hydroxyechinenone + 2 Acceptor + 3 H2O (R07565, EC 1.14.99.64). Catalysed by beta-carotene/zeaxanthin 4-ketolase: crtW.
Penicillin <=> Penicilloic acid. Penicillin + H2O <=> Penicilloic acid (R06363, EC 3.5.2.6). Catalysed by beta-lactamase class A: penP (BMF81_00007).
Fe-coproporphyrin III <=> Coproporphyrin III. Fe-coproporphyrin III + 2 H+ <=> Coproporphyrin III + Fe2+ (R11329, EC 4.99.1.9). Catalysed by protoporphyrin/coproporphyrin ferrochelatase: hemH.
Aminofructose 6-phosphate <=> Iminoerythrose 4-phosphate. Aminofructose 6-phosphate + D-Ribose 5-phosphate <=> Iminoerythrose 4-phosphate + Sedoheptulose 7-phosphate (R06590, EC 2.2.1.1). Catalysed by transketolase: tktA.
AMP <=> ADP. ATP + AMP <=> 2 ADP (R00127, EC 2.7.4.3). Catalysed by adenylate kinase: adk (BMF81_01556).
IMP <=> 1-(5'-Phosphoribosyl)-5-formamido-4-imidazolecarboxamide. IMP + H2O <=> 1-(5'-Phosphoribosyl)-5-formamido-4-imidazolecarboxamide (R01127, EC 3.5.4.10). Catalysed by phosphoribosylaminoimidazolecarboxamide formyltransferase / IMP cyclohydrolase: purH (BMF81_00217).
Xanthosine 5'-phosphate <=> Xanthosine. Xanthosine 5'-phosphate + H2O <=> Xanthosine + Orthophosphate (R02719, EC 3.1.3.5). Catalysed by 5'/3'-nucleotidase: surE (BMF81_00334), surE_2 (BMF81_04574); 2',3'-cyclic-nucleotide 2'-phosphodiesterase / 3'-nucleotidase / 5'-nucleotidase: yfkN (BMF81_00431).
Sulfate <=> Adenylyl sulfate. ATP + Sulfate <=> Diphosphate + Adenylyl sulfate (R00529, EC 2.7.7.4). Catalysed by sulfate adenylyltransferase: sat (BMF81_04479).
5-Phosphoribosylamine <=> 5-Phospho-alpha-D-ribose 1-diphosphate. 5-Phosphoribosylamine + Diphosphate + L-Glutamate <=> L-Glutamine + 5-Phospho-alpha-D-ribose 1-diphosphate + H2O (R01072, EC 2.4.2.14). Catalysed by amidophosphoribosyltransferase: purF (BMF81_03334).
beta-D-Glucose <=> beta-D-Glucose 6-phosphate. Polyphosphate + beta-D-Glucose <=> Polyphosphate + beta-D-Glucose 6-phosphate (R02187, EC 2.7.1.63). Catalysed by polyphosphate glucokinase: ppgK (BMF81_00219).
alpha-D-Glucose <=> alpha-D-Glucose 6-phosphate. Polyphosphate + alpha-D-Glucose <=> Polyphosphate + alpha-D-Glucose 6-phosphate (R02189, EC 2.7.1.63). Catalysed by polyphosphate glucokinase: ppgK.
N-Acetylornithine <=> N-Acetyl-L-glutamate 5-semialdehyde. N-Acetylornithine + 2-Oxoglutarate <=> N-Acetyl-L-glutamate 5-semialdehyde + L-Glutamate (R02283, EC 2.6.1.11). Catalysed by acetylornithine/N-succinyldiaminopimelate aminotransferase: argD (BMF81_02669).
5-Phosphoribosylamine <=> 5'-Phosphoribosylglycinamide. ATP + 5-Phosphoribosylamine + Glycine <=> ADP + Orthophosphate + 5'-Phosphoribosylglycinamide (R04144, EC 6.3.4.13). Catalysed by phosphoribosylamine---glycine ligase: purD (BMF81_02547).
5'-Phosphoribosyl-N-formylglycinamide <=> 2-(Formamido)-N1-(5'-phosphoribosyl)acetamidine. ATP + 5'-Phosphoribosyl-N-formylglycinamide + L-Glutamine + H2O <=> ADP + Orthophosphate + 2-(Formamido)-N1-(5'-phosphoribosyl)acetamidine + L-Glutamate (R04463, EC 6.3.5.3). Catalysed by phosphoribosylformylglycinamidine synthase subunit PurS: purL_2 (BMF81_01624); phosphoribosylformylglycinamidine synthase subunit PurQ / glutaminase: purL; phosphoribosylformylglycinamidine synthase subunit PurL: purL_3 (BMF81_03336).
5-Carboxyamino-1-(5-phospho-D-ribosyl)imidazole <=> 1-(5-Phospho-D-ribosyl)-5-amino-4-imidazolecarboxylate (R07405, EC 5.4.99.18). Catalysed by 5-(carboxyamino)imidazole ribonucleotide mutase: purE (BMF81_02834).
1-(5-Phospho-D-ribosyl)-5-amino-4-imidazolecarboxylate <=> 1-(5'-Phosphoribosyl)-5-amino-4-(N-succinocarboxamide)-imidazole. ATP + 1-(5-Phospho-D-ribosyl)-5-amino-4-imidazolecarboxylate + L-Aspartate <=> ADP + Orthophosphate + 1-(5'-Phosphoribosyl)-5-amino-4-(N-succinocarboxamide)-imidazole (R04591, EC 6.3.2.6). Catalysed by phosphoribosylaminoimidazole-succinocarboxamide synthase: purC (BMF81_01591).
1-(5'-Phosphoribosyl)-5-amino-4-(N-succinocarboxamide)-imidazole <=> 1-(5'-Phosphoribosyl)-5-amino-4-imidazolecarboxamide. 1-(5'-Phosphoribosyl)-5-amino-4-(N-succinocarboxamide)-imidazole <=> Fumarate + 1-(5'-Phosphoribosyl)-5-amino-4-imidazolecarboxamide (R04559, EC 4.3.2.2). Catalysed by adenylosuccinate lyase: purB (BMF81_00257).
1-(5'-Phosphoribosyl)-5-amino-4-imidazolecarboxamide <=> 1-(5'-Phosphoribosyl)-5-formamido-4-imidazolecarboxamide. 10-Formyltetrahydrofolate + 1-(5'-Phosphoribosyl)-5-amino-4-imidazolecarboxamide <=> Tetrahydrofolate + 1-(5'-Phosphoribosyl)-5-formamido-4-imidazolecarboxamide (R04560, EC 2.1.2.3). Catalysed by phosphoribosylaminoimidazolecarboxamide formyltransferase / IMP cyclohydrolase: purH.
2-Octaprenyl-3-methyl-5-hydroxy-6-methoxy-1,4-benzoquinone <=> Ubiquinone-8. 2-Octaprenyl-3-methyl-5-hydroxy-6-methoxy-1,4-benzoquinone + S-Adenosyl-L-methionine <=> Ubiquinone-8 + S-Adenosyl-L-homocysteine (R05614, EC 2.1.1.64). Catalysed by 2-polyprenyl-6-hydroxyphenyl methylase / 3-demethylubiquinone-9 3-methyltransferase: ubiG.
Chlorophyllide <=> Protochlorophyllide. Chlorophyllide + NADP+ <=> Protochlorophyllide + NADPH + H+ (R03845, EC 1.3.1.33). Catalysed by protochlorophyllide reductase: BMF81_00916.
Chlorophyllide <=> Chlorophyll a. Chlorophyllide + Phytyl diphosphate <=> Chlorophyll a + Diphosphate (R06284, EC 2.5.1.62). Catalysed by chlorophyll/bacteriochlorophyll a synthase: chlG (BMF81_03170).
Chlorophyllide b <=> Chlorophyll b. Chlorophyllide b + Phytyl diphosphate <=> Chlorophyll b + Diphosphate (R09067, EC 2.5.1.62). Catalysed by chlorophyll/bacteriochlorophyll a synthase: chlG.
Bacteriochlorophyllide a <=> Geranylgeranyl bacteriochlorophyllide a. Geranylgeranyl diphosphate + Bacteriochlorophyllide a <=> Geranylgeranyl bacteriochlorophyllide a + Diphosphate (R11514, EC 2.5.1.133). Catalysed by chlorophyll/bacteriochlorophyll a synthase: chlG.
Divinyl chlorophyllide a <=> Divinylprotochlorophyllide. Divinyl chlorophyllide a + NADP+ <=> Divinylprotochlorophyllide + NADPH + H+ (R06286, EC 1.3.1.33). Catalysed by protochlorophyllide reductase: BMF81_00916.
D-Fructose <=> D-Fructose 6-phosphate. ATP + D-Fructose <=> ADP + D-Fructose 6-phosphate (R00760, EC 2.7.1.4). Catalysed by fructokinase: scrK (BMF81_04660).
UDP-glucose <=> Sucrose 6'-phosphate. UDP-glucose + D-Fructose 6-phosphate <=> UDP + Sucrose 6'-phosphate (R00766, EC 2.4.1.14). Catalysed by sucrose-phosphate synthase: BMF81_01068.
Sucrose <=> D-Fructose. Sucrose + H2O <=> D-Fructose + D-Glucose (R00801, EC 3.2.1.20). Catalysed by alpha-glucosidase: malZ (BMF81_02463).
Sucrose <=> UDP-glucose. UDP-glucose + D-Fructose <=> UDP + Sucrose (R00806, EC 2.4.1.13). Catalysed by sucrose synthase: BMF81_02875, BMF81_03402.
Links UDP-glucose and UDP-6-sulfoquinovose. UDP-glucose + Sulfite <=> UDP-6-sulfoquinovose + H2O (R05775, EC 3.13.1.1). Catalysed by UDP-sulfoquinovose synthase: sqdB (BMF81_01595).
Enzyme N6-(dihydrolipoyl)lysine + NAD+ <=> Enzyme N6-(lipoyl)lysine + NADH + H+ (R07618, EC 1.8.1.4). Catalysed by dihydrolipoyl dehydrogenase: pdhD.

Other genes on the map:
BMF81_02342: putative membrane protein [K08973; EC 1.3.99.-]

This pathway is Biosynthesis of secondary metabolites - Nodularia spumigena.
KEGG pathway nsp01110

Modules complete in this genome:
Cysteine biosynthesis, serine => cysteine (M00021)

Related pathways:
Glycolysis / Gluconeogenesis; Citrate cycle (TCA cycle); Pentose phosphate pathway; Ubiquinone and other terpenoid-quinone biosynthesis; Arginine biosynthesis; Purine metabolism; Alanine, aspartate and glutamate metabolism; Glycine, serine and threonine metabolism; Monobactam biosynthesis; Cysteine and methionine metabolism; Valine, leucine and isoleucine degradation; Valine, leucine and isoleucine biosynthesis; Lysine biosynthesis; Carbapenem biosynthesis; Histidine metabolism; Phenylalanine, tyrosine and tryptophan biosynthesis; Phosphonate and phosphinate metabolism; Starch and sucrose metabolism; Glycerophospholipid metabolism; Glyoxylate and dicarboxylate metabolism; Butanoate metabolism; Riboflavin metabolism; Pantothenate and CoA biosynthesis; Porphyrin metabolism; Terpenoid backbone biosynthesis; Carotenoid biosynthesis; Biosynthesis of various antibiotics
